A KEGG organism pathway
Organism: Burkholderia sp. PAMC 26561 (Prokaryotes > Bacteria > Betaproteobacteria > Burkholderia) (part 9 of 9)
Genes are placed on KEGG's reference pathway by orthology. The organism may not use every step.

Further reactions:
- 2,4-Diketo-3-deoxy-L-fuconate <=> (S)-Lactate. 2,4-Diketo-3-deoxy-L-fuconate + H2O <=> (S)-Lactate + Pyruvate (R10691, EC 3.7.1.26). Catalysed by 2,4-didehydro-3-deoxy-L-rhamnonate hydrolase: AXG89_19565.
- Deoxycytidine <=> Deoxyuridine. Deoxycytidine + H2O <=> Deoxyuridine + Ammonia (R02485, EC 3.5.4.5). Catalysed by cytidine deaminase: AXG89_21485.
- Deoxyuridine <=> dUMP. dUMP + H2O <=> Deoxyuridine + Orthophosphate (R02102, EC 3.1.3.5). Catalysed by 5'-nucleotidase: AXG89_07850; 5'/3'-nucleotidase: AXG89_14290, AXG89_14740.
- Deoxyuridine <=> Uracil. Deoxyuridine + Orthophosphate <=> Uracil + 2-Deoxy-D-ribose 1-phosphate (R02484, EC 2.4.2.4). Catalysed by thymidine phosphorylase: AXG89_16655.
- (R)-Lactaldehyde <=> Methylglyoxal. (R)-Lactaldehyde + NAD+ <=> Methylglyoxal + NADH + H+ (R02527, EC 1.1.1.79). Catalysed by glyoxylate/hydroxypyruvate reductase: AXG89_06560, AXG89_17905, AXG89_39510.
- (R)-S-Lactoylglutathione <=> Methylglyoxal. (R)-S-Lactoylglutathione <=> Glutathione + Methylglyoxal (R02530, EC 4.4.1.5). Catalysed by lactoylglutathione lyase: AXG89_08670, AXG89_35830.
- beta-D-Fructose 6-phosphate <=> alpha-D-Glucose 6-phosphate. alpha-D-Glucose 6-phosphate <=> beta-D-Fructose 6-phosphate (R02740, EC 5.3.1.9). Catalysed by glucose-6-phosphate isomerase: AXG89_13105; glucose-6-phosphate isomerase, archaeal: AXG89_13670.
- 2-Deoxy-D-ribose 5-phosphate <=> D-Glyceraldehyde 3-phosphate. 2-Deoxy-D-ribose 5-phosphate <=> D-Glyceraldehyde 3-phosphate + Acetaldehyde (R01066, EC 4.1.2.4). Catalysed by deoxyribose-phosphate aldolase: AXG89_35595.
- 2-Deoxy-D-ribose 5-phosphate <=> Deoxyribose. 2-Deoxy-D-ribose 5-phosphate + ADP <=> Deoxyribose + ATP (R02750, EC 2.7.1.15). Catalysed by ribokinase: AXG89_35580, AXG89_37695, AXG89_38750.
- 3-Oxoacyl-[acyl-carrier protein] <=> (3R)-3-Hydroxyacyl-[acyl-carrier protein]. (3R)-3-Hydroxyacyl-[acyl-carrier protein] + NADP+ <=> 3-Oxoacyl-[acyl-carrier protein] + NADPH + H+ (R02767, EC 1.1.1.100). Catalysed by 3-oxoacyl-[acyl-carrier protein] reductase: fabG, AXG89_11005, AXG89_16355, AXG89_23545, AXG89_24145, AXG89_28545, AXG89_29140, AXG89_31450, AXG89_31870, AXG89_32645, AXG89_36300, AXG89_37505, AXG89_37565, AXG89_39335, AXG89_39340.
- (3R)-3-Hydroxyacyl-[acyl-carrier protein] <=> trans-2,3-Dehydroacyl-[acyl-carrier protein]. (3R)-3-Hydroxyacyl-[acyl-carrier protein] <=> trans-2,3-Dehydroacyl-[acyl-carrier protein] + H2O (R10208, EC 4.2.1.59). Catalysed by 3-hydroxyacyl-[acyl-carrier-protein] dehydratase: fabZ.
- UDP-N-acetylmuramoyl-L-alanine <=> UDP-N-acetylmuramoyl-L-alanyl-D-glutamate. ATP + UDP-N-acetylmuramoyl-L-alanine + D-Glutamate <=> ADP + Orthophosphate + UDP-N-acetylmuramoyl-L-alanyl-D-glutamate (R02783, EC 6.3.2.9). Catalysed by UDP-N-acetylmuramoylalanine--D-glutamate ligase: AXG89_03525.
- UDP-N-acetylmuramoyl-L-alanyl-gamma-D-glutamyl-L-lysine <=> UDPMurNAc(oyl-L-Ala-D-gamma-Glu-L-Lys-D-Ala-D-Ala). ATP + UDP-N-acetylmuramoyl-L-alanyl-gamma-D-glutamyl-L-lysine + D-Alanyl-D-alanine <=> ADP + Orthophosphate + UDPMurNAc(oyl-L-Ala-D-gamma-Glu-L-Lys-D-Ala-D-Ala) (R04573, EC 6.3.2.10). Catalysed by UDP-N-acetylmuramoyl-tripeptide--D-alanyl-D-alanine ligase: AXG89_03535.
- UDPMurNAc(oyl-L-Ala-D-gamma-Glu-L-Lys-D-Ala-D-Ala) <=> MurAc(oyl-L-Ala-D-gamma-Glu-L-Lys-D-Ala-D-Ala)-diphospho-undecaprenol. UDPMurNAc(oyl-L-Ala-D-gamma-Glu-L-Lys-D-Ala-D-Ala) + di-trans,poly-cis-Undecaprenyl phosphate <=> UMP + MurAc(oyl-L-Ala-D-gamma-Glu-L-Lys-D-Ala-D-Ala)-diphospho-undecaprenol (R05629, EC 2.7.8.13). Catalysed by phospho-N-acetylmuramoyl-pentapeptide-transferase: AXG89_03530.
- MurAc(oyl-L-Ala-D-gamma-Glu-L-Lys-D-Ala-D-Ala)-diphospho-undecaprenol <=> Undecaprenyl-diphospho-N-acetylmuramoyl-(N-acetylglucosamine)-L-alanyl-gamma-D-glutamyl-L-lysyl-D-alanyl-D-alanine. MurAc(oyl-L-Ala-D-gamma-Glu-L-Lys-D-Ala-D-Ala)-diphospho-undecaprenol + UDP-N-acetyl-alpha-D-glucosamine <=> Undecaprenyl-diphospho-N-acetylmuramoyl-(N-acetylglucosamine)-L-alanyl-gamma-D-glutamyl-L-lysyl-D-alanyl-D-alanine + UDP (R05662, EC 2.4.1.227). Catalysed by UDP-N-acetylglucosamine--N-acetylmuramyl-(pentapeptide) pyrophosphoryl-undecaprenol N-acetylglucosamine transferase: AXG89_03515.
- XTP <=> Xanthosine 5'-phosphate. XTP + H2O <=> Xanthosine 5'-phosphate + Diphosphate (R02720, EC 3.6.1.66). Catalysed by XTP/dITP diphosphohydrolase: AXG89_10025.
- Pantetheine <=> Pantetheine 4'-phosphate. ATP + Pantetheine <=> ADP + Pantetheine 4'-phosphate (R02971, EC 2.7.1.33). Catalysed by type III pantothenate kinase: AXG89_06915.
- UDP-N-acetylmuramoyl-L-alanine <=> UDP-N-acetylmuramate. ATP + UDP-N-acetylmuramate + L-Alanine <=> ADP + Orthophosphate + UDP-N-acetylmuramoyl-L-alanine (R03193, EC 6.3.2.8). Catalysed by UDP-N-acetylmuramate--alanine ligase: murC (AXG89_03510).
- 4-Trimethylammoniobutanal <=> 4-Trimethylammoniobutanoate. 4-Trimethylammoniobutanal + NAD+ + H2O <=> 4-Trimethylammoniobutanoate + NADH + H+ (R03283, EC 1.2.1.3). Catalysed by aldehyde dehydrogenase (NAD+): AXG89_01675, AXG89_07540, AXG89_17665, AXG89_35590, AXG89_39525, AXG89_39610.
- 3-Hydroxyphenylacetate <=> 3,4-Dihydroxyphenylacetate. 3-Hydroxyphenylacetate + Oxygen + NADH + H+ <=> 3,4-Dihydroxyphenylacetate + NAD+ + H2O (R03299, EC 1.14.14.9). Catalysed by 4-hydroxyphenylacetate 3-monooxygenase: AXG89_38880; flavin reductase (NADH): AXG89_31780.
- 2-Carboxy-2,5-dihydro-5-oxofuran-2-acetate <=> 3-Carboxy-cis,cis-muconate (R03307, EC 5.5.1.2). Catalysed by 3-carboxy-cis,cis-muconate cycloisomerase: AXG89_07515, AXG89_14995, AXG89_38715.
- 3-Carboxy-cis,cis-muconate <=> 3,4-Dihydroxybenzoate. 3,4-Dihydroxybenzoate + Oxygen <=> 3-Carboxy-cis,cis-muconate (R01631, EC 1.13.11.3). Catalysed by protocatechuate 3,4-dioxygenase, alpha subunit: AXG89_21715; protocatechuate 3,4-dioxygenase, beta subunit: AXG89_21720.
- (R)-3-(4-Hydroxyphenyl)lactate <=> 3-(4-Hydroxyphenyl)pyruvate. (R)-3-(4-Hydroxyphenyl)lactate + NAD+ <=> 3-(4-Hydroxyphenyl)pyruvate + NADH + H+ (R03337, EC 1.1.1.237). Catalysed by hydroxycarboxylate dehydrogenase B: AXG89_21570.
- (R)-3-(4-Hydroxyphenyl)lactate <=> 3-(4-Hydroxyphenyl)pyruvate. (R)-3-(4-Hydroxyphenyl)lactate + NADP+ <=> 3-(4-Hydroxyphenyl)pyruvate + NADPH + H+ (R03339, EC 1.1.1.237). Catalysed by hydroxycarboxylate dehydrogenase B: AXG89_21570.
- 2-Carboxy-2,5-dihydro-5-oxofuran-2-acetate <=> 2-Oxo-2,3-dihydrofuran-5-acetate. 2-Carboxy-2,5-dihydro-5-oxofuran-2-acetate <=> 2-Oxo-2,3-dihydrofuran-5-acetate + CO2 (R03470, EC 4.1.1.44). Catalysed by 4-carboxymuconolactone decarboxylase: AXG89_04805, AXG89_14985, AXG89_25890, AXG89_25895, AXG89_26795, AXG89_26800.
- 3'-AMP <=> Adenosine. 3'-AMP + H2O <=> Adenosine + Orthophosphate (R01562, EC 3.1.3.6). Catalysed by 5'/3'-nucleotidase: AXG89_14290, AXG89_14740.
- 3'-UMP <=> Uridine. 3'-UMP + H2O <=> Uridine + Orthophosphate (R01877, EC 3.1.3.6). Catalysed by 5'/3'-nucleotidase: AXG89_14290, AXG89_14740.
- Cyanate <=> Carbamate. Cyanate + H+ + HCO3- <=> CO2 + Carbamate (R03546, EC 4.2.1.104). Catalysed by cyanate lyase: AXG89_22185, AXG89_23995, AXG89_28695.
- Carbamate <=> Carbamoyl phosphate. ATP + Carbamate <=> ADP + Carbamoyl phosphate (R01395, EC 2.7.2.2, 6.3.5.5). Catalysed by carbamate kinase: AXG89_05370; carbamoyl-phosphate synthase large subunit: carB; carbamoyl-phosphate synthase small subunit: AXG89_00845.
- Hydrogen selenide <=> Selenophosphoric acid. ATP + Hydrogen selenide + H2O <=> AMP + Selenophosphoric acid + Orthophosphate (R03595, EC 2.7.9.3). Catalysed by selenide, water dikinase: AXG89_21110.
- Glutaminyl-tRNA <=> L-Glutamine. ATP + L-Glutamine + tRNA(Gln) <=> AMP + Diphosphate + Glutaminyl-tRNA (R03652, EC 6.1.1.18). Catalysed by glutaminyl-tRNA synthetase: AXG89_00675.
- 2-Dehydro-3-deoxy-L-fuconate <=> L-Fuconate. L-Fuconate <=> 2-Dehydro-3-deoxy-L-fuconate + H2O (R03688, EC 4.2.1.68). Catalysed by L-fuconate dehydratase: AXG89_36490.
- Phylloquinone <=> Phylloquinol. Phylloquinone + NADH + H+ <=> Phylloquinol + NAD+ (R03816, EC 1.6.5.2). Catalysed by NAD(P)H dehydrogenase (quinone): AXG89_34265; NAD(P)H dehydrogenase (quinone): AXG89_04585, AXG89_15190; NAD(P)H dehydrogenase (quinone): AXG89_24425, AXG89_28265, AXG89_35765, AXG89_36695, AXG89_38645.
- Glutaminyl-tRNA <=> L-Glutamyl-tRNA(Gln). Glutaminyl-tRNA + L-Glutamate + Orthophosphate + ADP <=> L-Glutamyl-tRNA(Gln) + L-Glutamine + ATP + H2O (R03905, EC 6.3.5.7). Catalysed by aspartyl-tRNA(Asn)/glutamyl-tRNA(Gln) amidotransferase subunit A: AXG89_06120, AXG89_10215, AXG89_36345; aspartyl-tRNA(Asn)/glutamyl-tRNA(Gln) amidotransferase subunit B: gatB (AXG89_06125); aspartyl-tRNA(Asn)/glutamyl-tRNA(Gln) amidotransferase subunit C: AXG89_06115.
- 3'-CMP <=> Cytidine. 3'-CMP + H2O <=> Cytidine + Orthophosphate (R02370, EC 3.1.3.6). Catalysed by 5'/3'-nucleotidase: AXG89_14290, AXG89_14740.
- 3-Hydroxyisovaleryl-CoA <=> 3-Methylcrotonyl-CoA. 3-Hydroxyisovaleryl-CoA <=> 3-Methylcrotonyl-CoA + H2O (R04137, EC 4.2.1.17). Catalysed by enoyl-CoA hydratase: AXG89_03615.
- 2-Aminoethylphosphonate <=> Phosphonoacetaldehyde. 2-Aminoethylphosphonate + Pyruvate <=> Phosphonoacetaldehyde + L-Alanine (R04152, EC 2.6.1.37). Catalysed by 2-aminoethylphosphonate-pyruvate transaminase: AXG89_10170, AXG89_18200.
- Globoside <=> alpha-D-Galactosyl-(1->4)-beta-D-galactosyl-(1->4)-beta-D-glucosyl-(1<->1)-ceramide. alpha-D-Galactosyl-(1->4)-beta-D-galactosyl-(1->4)-beta-D-glucosyl-(1<->1)-ceramide + N-Acetyl-D-galactosamine <=> Globoside + H2O (R04184, EC 3.2.1.52). Catalysed by hexosaminidase: AXG89_09010.
- alpha-D-Galactosyl-(1->4)-beta-D-galactosyl-(1->4)-beta-D-glucosyl-(1<->1)-ceramide <=> Lactosylceramide. alpha-D-Galactosyl-(1->4)-beta-D-galactosyl-(1->4)-beta-D-glucosyl-(1<->1)-ceramide + H2O <=> D-Galactose + Lactosylceramide (R03618, EC 3.2.1.22). Catalysed by alpha-galactosidase: AXG89_34120.
- (2S,3S)-3-Hydroxy-2-methylbutanoyl-CoA <=> 2-Methylbut-2-enoyl-CoA. (2S,3S)-3-Hydroxy-2-methylbutanoyl-CoA <=> 2-Methylbut-2-enoyl-CoA + H2O (R04204, EC 4.2.1.17). Catalysed by enoyl-CoA hydratase: AXG89_03615.
- 2-Methylbut-2-enoyl-CoA <=> (S)-2-Methylbutanoyl-CoA. (S)-2-Methylbutanoyl-CoA + Acceptor <=> 2-Methylbut-2-enoyl-CoA + Reduced acceptor (R03172, EC 1.3.8.7). Catalysed by acyl-CoA dehydrogenase: AXG89_00190, AXG89_14560, AXG89_21080, AXG89_31295, AXG89_38350.
- O-1-Alk-1-enyl-2-acyl-sn-glycero-3-phosphoethanolamine <=> 1-Alkenyl-2-acylglycerol. O-1-Alk-1-enyl-2-acyl-sn-glycero-3-phosphoethanolamine + H2O <=> 1-Alkenyl-2-acylglycerol + Ethanolamine phosphate (R07381, EC 3.1.4.3). Catalysed by phospholipase C: AXG89_22535, AXG89_35385, AXG89_38160.
- O-1-Alk-1-enyl-2-acyl-sn-glycero-3-phosphoethanolamine <=> 2-Acyl-1-(1-alkenyl)-sn-glycero-3-phosphate. O-1-Alk-1-enyl-2-acyl-sn-glycero-3-phosphoethanolamine + H2O <=> 2-Acyl-1-(1-alkenyl)-sn-glycero-3-phosphate + Ethanolamine (R07385, EC 3.1.4.4). Catalysed by phospholipase D1/2: AXG89_21185.
- 4-Carboxy-4-hydroxy-2-oxoadipate <=> (1E)-4-Oxobut-1-ene-1,2,4-tricarboxylate. 4-Carboxy-4-hydroxy-2-oxoadipate <=> (1E)-4-Oxobut-1-ene-1,2,4-tricarboxylate + H2O (R04478, EC 4.2.1.83). Catalysed by 4-oxalmesaconate hydratase: AXG89_13550.
- N-Acetyl-D-galactosaminyl-(N-acetylneuraminyl)-D-galactosyl-D-glucosylceramide <=> GM3. N-Acetyl-D-galactosaminyl-(N-acetylneuraminyl)-D-galactosyl-D-glucosylceramide + H2O <=> GM3 + N-Acetyl-D-galactosamine (R04586, EC 3.2.1.52). Catalysed by hexosaminidase: AXG89_09010.
- 5-Hydroxyindoleacetaldehyde <=> 5-Hydroxyindoleacetate. 5-Hydroxyindoleacetaldehyde + NAD+ + H2O <=> 5-Hydroxyindoleacetate + H+ + NADH (R04903, EC 1.2.1.3). Catalysed by aldehyde dehydrogenase (NAD+): AXG89_01675, AXG89_07540, AXG89_17665, AXG89_35590, AXG89_39525, AXG89_39610.
- L-Selenocystathionine <=> Selenohomocysteine. L-Selenocystathionine + H2O <=> Selenohomocysteine + Ammonia + Pyruvate (R04941, EC 4.4.1.13). Catalysed by cysteine-S-conjugate beta-lyase: AXG89_14090.
- Selenohomocysteine <=> L-Selenomethionine. Selenohomocysteine + 5-Methyltetrahydropteroyltri-L-glutamate <=> L-Selenomethionine + Tetrahydropteroyltri-L-glutamate (R09365, EC 2.1.1.13, 2.1.1.14). Catalysed by 5-methyltetrahydrofolate--homocysteine methyltransferase: AXG89_06825, AXG89_06830; 5-methyltetrahydropteroyltriglutamate--homocysteine methyltransferase: AXG89_37040.
- L-Selenomethionine <=> Selenomethionyl-tRNA(Met). ATP + L-Selenomethionine + tRNA(Met) <=> AMP + Diphosphate + Selenomethionyl-tRNA(Met) (R04773, EC 6.1.1.10). Catalysed by methionyl-tRNA synthetase: AXG89_09765.
- GA2 <=> Lactosylceramide. GA2 + H2O <=> Lactosylceramide + N-Acetyl-D-galactosamine (R03492, EC 3.2.1.52). Catalysed by hexosaminidase: AXG89_09010.
- Guanosine 3'-phosphate <=> Guanosine. Guanosine 3'-phosphate + H2O <=> Guanosine + Orthophosphate (R02148, EC 3.1.3.6). Catalysed by 5'/3'-nucleotidase: AXG89_14290, AXG89_14740.
- trans-3-Chloroacrylic acid <=> trans-3-Chloroallyl aldehyde. trans-3-Chloroallyl aldehyde + H2O <=> trans-3-Chloroacrylic acid + 2 H+ (R05237, EC 1.2.1.3). Catalysed by aldehyde dehydrogenase (NAD+): AXG89_01675, AXG89_07540, AXG89_17665, AXG89_35590, AXG89_39525, AXG89_39610.
- trans-3-Chloroallyl aldehyde <=> trans-3-Chloro-2-propene-1-ol. trans-3-Chloro-2-propene-1-ol + NAD+ <=> trans-3-Chloroallyl aldehyde + NADH + H+ (R05233, EC 1.1.1.1). Catalysed by S-(hydroxymethyl)glutathione dehydrogenase / alcohol dehydrogenase: AXG89_09075, AXG89_39275.
- trans-3-Chloro-2-propene-1-ol <=> trans-1,3-Dichloropropene. trans-1,3-Dichloropropene + H2O <=> trans-3-Chloro-2-propene-1-ol + Hydrochloric acid (R05367, EC 3.8.1.5). Catalysed by haloalkane dehalogenase: AXG89_24680, AXG89_28010, AXG89_31710.
- cis-3-Chloroacrylic acid <=> cis-3-Chloroallyl aldehyde. cis-3-Chloroallyl aldehyde + H2O <=> cis-3-Chloroacrylic acid + 2 H+ (R05238, EC 1.2.1.3). Catalysed by aldehyde dehydrogenase (NAD+): AXG89_01675, AXG89_07540, AXG89_17665, AXG89_35590, AXG89_39525, AXG89_39610.
- cis-3-Chloroallyl aldehyde <=> cis-3-Chloro-2-propene-1-ol. cis-3-Chloro-2-propene-1-ol + NAD+ <=> cis-3-Chloroallyl aldehyde + NADH + H+ (R05234, EC 1.1.1.1). Catalysed by S-(hydroxymethyl)glutathione dehydrogenase / alcohol dehydrogenase: AXG89_09075, AXG89_39275.
- cis-3-Chloro-2-propene-1-ol <=> cis-1,3-Dichloropropene. cis-1,3-Dichloropropene + H2O <=> cis-3-Chloro-2-propene-1-ol + Hydrochloric acid (R05368, EC 3.8.1.5). Catalysed by haloalkane dehalogenase: AXG89_24680, AXG89_28010, AXG89_31710.
- 2-Hydroxy-1,4-benzoquinone <=> Benzene-1,2,4-triol. 2-Hydroxy-1,4-benzoquinone + NADH + H+ <=> Benzene-1,2,4-triol + NAD+ (R05399, EC 1.6.5.7). Catalysed by 2-hydroxy-1,4-benzoquinone reductase: AXG89_19320.
- Chloroacetic acid <=> Chloroacetaldehyde. Chloroacetaldehyde + NAD+ + H2O <=> Chloroacetic acid + NADH + H+ (R05286, EC 1.2.1.3). Catalysed by aldehyde dehydrogenase (NAD+): AXG89_01675, AXG89_07540, AXG89_17665, AXG89_35590, AXG89_39525, AXG89_39610.
- 2-Chloroethanol <=> 1,2-Dichloroethane. 1,2-Dichloroethane + H2O <=> 2-Chloroethanol + Hydrochloric acid (R05284, EC 3.8.1.5). Catalysed by haloalkane dehalogenase: AXG89_24680, AXG89_28010, AXG89_31710.
- Chloroacetic acid <=> Glycolate. Chloroacetic acid + H2O <=> Glycolate + Hydrochloric acid (R05287, EC 3.8.1.2, 3.8.1.3). Catalysed by 2-haloacid dehalogenase: AXG89_22095, AXG89_39200, AXG89_39530; haloacetate dehalogenase: AXG89_06535, AXG89_19240, AXG89_35025.
- Adipyl-CoA <=> 5-Carboxy-2-pentenoyl-CoA. Adipyl-CoA + FAD <=> 5-Carboxy-2-pentenoyl-CoA + FADH2 (R06943, EC 1.3.99.-). Catalysed by acyl-CoA dehydrogenase: AXG89_02855.
- cis-2-Chloro-4-carboxymethylenebut-2-en-1,4-olide <=> 2-Chloromaleylacetate. cis-2-Chloro-4-carboxymethylenebut-2-en-1,4-olide + H2O <=> 2-Chloromaleylacetate (R05511, EC 3.1.1.45). Catalysed by carboxymethylenebutenolidase: AXG89_20310.
- Biuret <=> Urea-1-carboxylate. Biuret + H2O <=> Urea-1-carboxylate + Ammonia (R05563, EC 3.5.1.84). Catalysed by biuret amidohydrolase: AXG89_22155.
- D-Arabitol <=> D-Xylulose. D-Arabitol + NAD+ <=> D-Xylulose + NADH + H+ (R05604, EC 1.1.1.11). Catalysed by D-arabinitol 4-dehydrogenase: AXG89_09140.
- D-Galactarate <=> 5-Dehydro-4-deoxy-D-glucarate. D-Galactarate <=> 5-Dehydro-4-deoxy-D-glucarate + H2O (R05608, EC 4.2.1.42). Catalysed by galactarate dehydratase: garD (AXG89_17700).
- Cobalt-precorrin 3 <=> Cobalt-precorrin 4. Cobalt-precorrin 3 + S-Adenosyl-L-methionine <=> Cobalt-precorrin 4 + S-Adenosyl-L-homocysteine (R05809, EC 2.1.1.131). Catalysed by cobalt-precorrin 5A hydrolase / cobalt-factor III methyltransferase / precorrin-3B C17-methyltransferase: AXG89_17285.
- L-Allothreonine <=> Glycine. L-Allothreonine <=> Glycine + Acetaldehyde (R06171, EC 4.1.2.48). Catalysed by threonine aldolase: AXG89_00650, AXG89_16890, AXG89_34495.
- (R,R)-Tartaric acid <=> 2-Hydroxy-3-oxosuccinate. (R,R)-Tartaric acid + NAD+ <=> 2-Hydroxy-3-oxosuccinate + NADH + H+ (R06180, EC 1.1.1.93). Catalysed by tartrate dehydrogenase/decarboxylase / D-malate dehydrogenase: AXG89_18875, AXG89_38910.
- 2-Fluorobenzoate <=> 2-Fluorocyclohexadiene-cis,cis-1,2-diol-1-carboxylate. 2-Fluorobenzoate + NADH + H+ + Oxygen <=> 2-Fluorocyclohexadiene-cis,cis-1,2-diol-1-carboxylate + NAD+ (R08100, EC 1.14.12.10). Catalysed by benzoate/toluate 1,2-dioxygenase subunit alpha: AXG89_16430; benzoate/toluate 1,2-dioxygenase subunit beta: AXG89_16425; benzoate/toluate 1,2-dioxygenase reductase component: AXG89_16420.
- 3-Fluorobenzoate <=> 5-Fluorocyclohexadiene-cis,cis-1,2-diol-1-carboxylate. 3-Fluorobenzoate + NADH + H+ + Oxygen <=> 5-Fluorocyclohexadiene-cis,cis-1,2-diol-1-carboxylate + NAD+ (R08109, EC 1.14.12.10). Catalysed by benzoate/toluate 1,2-dioxygenase subunit alpha: AXG89_16430; benzoate/toluate 1,2-dioxygenase subunit beta: AXG89_16425; benzoate/toluate 1,2-dioxygenase reductase component: AXG89_16420.
- 5-Fluorocyclohexadiene-cis,cis-1,2-diol-1-carboxylate <=> 4-Fluorocatechol. 5-Fluorocyclohexadiene-cis,cis-1,2-diol-1-carboxylate + NAD+ <=> 4-Fluorocatechol + NADH + CO2 + H+ (R08112, EC 1.3.1.25). Catalysed by dihydroxycyclohexadiene carboxylate dehydrogenase: benD.
- 4-Fluorocatechol <=> 3-Fluoro-cis,cis-muconate. 4-Fluorocatechol + Oxygen <=> 3-Fluoro-cis,cis-muconate (R08115, EC 1.13.11.1). Catalysed by catechol 1,2-dioxygenase: AXG89_16435, AXG89_31920.
- 3-Fluoro-cis,cis-muconate <=> 4-Fluoromuconolactone (R08116, EC 5.5.1.1). Catalysed by muconate cycloisomerase: AXG89_16445, AXG89_31915.
- 4-Fluoromuconolactone <=> 2-Maleylacetate. 4-Fluoromuconolactone + H2O <=> 2-Maleylacetate + Hydrofluoric acid (R08121, EC 3.1.1.45). Catalysed by carboxymethylenebutenolidase: AXG89_20310.
- 4-Fluorobenzoate <=> 4-Fluorocyclohexadiene-cis,cis-1,2-diol-1-carboxylate. 4-Fluorobenzoate + NADH + H+ + Oxygen <=> 4-Fluorocyclohexadiene-cis,cis-1,2-diol-1-carboxylate + NAD+ (R08110, EC 1.14.12.10). Catalysed by benzoate/toluate 1,2-dioxygenase subunit alpha: AXG89_16430; benzoate/toluate 1,2-dioxygenase subunit beta: AXG89_16425; benzoate/toluate 1,2-dioxygenase reductase component: AXG89_16420.
- 4-Fluorocyclohexadiene-cis,cis-1,2-diol-1-carboxylate <=> 4-Fluorocatechol. 4-Fluorocyclohexadiene-cis,cis-1,2-diol-1-carboxylate + NAD+ <=> 4-Fluorocatechol + NADH + CO2 + H+ (R08113, EC 1.3.1.25). Catalysed by dihydroxycyclohexadiene carboxylate dehydrogenase: benD.
- Ethanol <=> Acetaldehyde. Ethanol + Ubiquinone <=> Acetaldehyde + Ubiquinol (R09479, EC 1.1.5.5). Catalysed by alcohol dehydrogenase (quinone), cytochrome c subunit: AXG89_15585.
- FADH2 <=> FAD. FADH2 + NAD+ <=> FAD + NADH + H+ (R09748, EC 1.5.1.36). Catalysed by flavin reductase (NADH): AXG89_31780.
- Reduced riboflavin <=> Riboflavin. Reduced riboflavin + NAD+ <=> Riboflavin + NADH + H+ (R09750, EC 1.5.1.36). Catalysed by flavin reductase (NADH): AXG89_31780.
- 1D-chiro-Inositol <=> 1-Keto-D-chiro-inositol. 1D-chiro-Inositol + NAD+ <=> 1-Keto-D-chiro-inositol + NADH + H+ (R09951, EC 1.1.1.369). Catalysed by myo-inositol 2-dehydrogenase / D-chiro-inositol 1-dehydrogenase: AXG89_00565, AXG89_00570.
- scyllo-Inositol <=> 2,4,6/3,5-Pentahydroxycyclohexanone. scyllo-Inositol + NADP+ <=> 2,4,6/3,5-Pentahydroxycyclohexanone + NADPH + H+ (R09954, EC 1.1.1.-). Catalysed by scyllo-inositol 2-dehydrogenase (NADP+): AXG89_14480.
- Linamarin <=> Acetone cyanohydrin. Linamarin + H2O <=> Acetone cyanohydrin + beta-D-Glucose (R10040, EC 3.2.1.21). Catalysed by beta-glucosidase: AXG89_38255; beta-glucosidase: AXG89_15800.
- Furfural <=> 2-Furoate. Furfural + H2O + Oxygen <=> 2-Furoate + Hydrogen peroxide (R10212). Catalysed by 5-(hydroxymethyl)furfural/furfural oxidase: AXG89_18100, AXG89_39615.
- 2-Furoate <=> 2-Furoyl-CoA. ATP + 2-Furoate + CoA <=> AMP + Diphosphate + 2-Furoyl-CoA (R02986, EC 6.2.1.31). Catalysed by 2-furoate---CoA ligase: AXG89_18110.
- 2-Furoyl-CoA <=> S-(5-Hydroxy-2-furoyl)-CoA. 2-Furoyl-CoA + Acceptor + H2O <=> S-(5-Hydroxy-2-furoyl)-CoA + Reduced acceptor (R02987, EC 1.3.99.8). Catalysed by 2-furoyl-CoA dehydrogenase large subunit: AXG89_18125; 2-furoyl-CoA dehydrogenase FAD binding subunit: AXG89_18120; 2-furoyl-CoA dehydrogenase 2Fe-2S iron sulfur subunit: AXG89_18115.
- 2-Oxoglutaryl-CoA <=> 2-Oxoglutarate. 2-Oxoglutaryl-CoA + H2O <=> 2-Oxoglutarate + CoA (R10210). Catalysed by 2-oxoglutaroyl-CoA hydrolase: AXG89_18105.
- 2-Dehydro-3-deoxy-L-fuconate <=> 2,4-Diketo-3-deoxy-L-fuconate. 2-Dehydro-3-deoxy-L-fuconate + NAD+ <=> 2,4-Diketo-3-deoxy-L-fuconate + NADH + H+ (R10690, EC 1.1.1.434). Catalysed by 2-dehydro-3-deoxy-L-fuconate 4-dehydrogenase: AXG89_21105.
- Propane-1,2-diol <=> Hydroxyacetone. Propane-1,2-diol + NAD+ <=> Hydroxyacetone + NADH + H+ (R10717, EC 1.1.1.6). Catalysed by glycerol dehydrogenase: AXG89_13725.
- L-Rhamnose <=> L-Rhamnono-1,4-lactone. L-Rhamnose + NADP+ <=> L-Rhamnono-1,4-lactone + NADPH + H+ (R10788, EC 1.1.1.377, 1.1.1.378). Catalysed by L-rhamnose 1-dehydrogenase: AXG89_17635.
- L-Allothreonine <=> L-2-Amino-3-oxobutanoic acid. L-Allothreonine + NADP+ <=> L-2-Amino-3-oxobutanoic acid + NADPH + H+ (R10851, EC 1.1.1.381). Catalysed by 3-hydroxy acid dehydrogenase / malonic semialdehyde reductase: AXG89_03000.
- (S)-2-Aminobutanoate <=> 2-Oxobutanoate. (S)-2-Aminobutanoate + 2-Oxoglutarate <=> 2-Oxobutanoate + L-Glutamate (R10991, EC 2.6.1.42). Catalysed by branched-chain amino acid aminotransferase: AXG89_08945.
- (S)-2-Aminobutanoate <=> gamma-L-Glutamyl-L-2-aminobutyrate. ATP + L-Glutamate + (S)-2-Aminobutanoate <=> ADP + Orthophosphate + gamma-L-Glutamyl-L-2-aminobutyrate (R10993, EC 6.3.2.2). Catalysed by glutamate---cysteine ligase: AXG89_05820, AXG89_07035.
- gamma-L-Glutamyl-L-2-aminobutyrate <=> Ophthalmate. ATP + gamma-L-Glutamyl-L-2-aminobutyrate + Glycine <=> ADP + Orthophosphate + Ophthalmate (R10994, EC 6.3.2.3). Catalysed by glutathione synthase: AXG89_07040.
- L-Rhamnose <=> L-Rhamnono-1,4-lactone. L-Rhamnose + NAD+ <=> L-Rhamnono-1,4-lactone + NADH + H+ (R10995, EC 1.1.1.378). Catalysed by L-rhamnose 1-dehydrogenase: AXG89_17635.
- H. pylori KDO2-lipid IVA <=> Stearoyl-KDO2-lipid IVA. Octadecanoyl-[acyl-carrier protein] + H. pylori KDO2-lipid IVA <=> Stearoyl-KDO2-lipid IVA + Acyl-carrier protein (R12193, EC 2.3.1.-). Catalysed by Kdo2-lipid IVA lauroyltransferase/acyltransferase: AXG89_06235, AXG89_16055, AXG89_21795.
- Acyl-[acyl-carrier protein] <=> Acyl phosphate. Acyl-[acyl-carrier protein] + Orthophosphate <=> Acyl phosphate + Acyl-carrier protein (R12240, EC 2.3.1.274). Catalysed by phosphate acyltransferase: AXG89_01075.
- Daidzin <=> Daidzein. Daidzin + H2O <=> Daidzein + beta-D-Glucose (R13051, EC 3.2.1.21). Catalysed by beta-glucosidase: AXG89_38255; beta-glucosidase: AXG89_15800.
- 2-Aminoethylphosphonate <=> Phosphonoacetaldehyde. 2-Aminoethylphosphonate + Oxygen + H2O <=> Phosphonoacetaldehyde + Ammonia + Hydrogen peroxide (R13389, EC 1.5.3.27). Catalysed by 2-(methylaminoethyl)phosphonate oxidase: AXG89_18210.
- Triuret <=> 1-Carboxybiuret. Triuret + H2O <=> 1-Carboxybiuret + Ammonia (R13636, EC 3.5.2.-). Catalysed by triuret hydrolase: AXG89_05390.
- Acyl-[acyl-carrier protein] + Malonyl-[acyl-carrier protein] <=> 3-Oxoacyl-[acyl-carrier protein] + CO2 + Acyl-carrier protein (R02768, EC 2.3.1.179). Catalysed by 3-oxoacyl-[acyl-carrier-protein] synthase II: AXG89_01050.
- 1,3,4,6-Tetrachloro-1,4-cyclohexadiene + H2O <=> 2,4,5-Trichloro-2,5-cyclohexadiene-1-ol + Hydrochloric acid (R05369, EC 3.8.1.5). Catalysed by haloalkane dehalogenase: AXG89_24680, AXG89_28010, AXG89_31710.
- 2,4,5-Trichloro-2,5-cyclohexadiene-1-ol + H2O <=> 2,5-Dichloro-2,5-cyclohexadiene-1,4-diol + Hydrochloric acid (R05370, EC 3.8.1.5). Catalysed by haloalkane dehalogenase: AXG89_24680, AXG89_28010, AXG89_31710.

Other genes on the map:
- AXG89_03895: ubiquinol-cytochrome c reductase iron-sulfur subunit [K00411; EC 7.1.1.8]
- AXG89_03890: cytochrome B [K00412]
- AXG89_03885: cytochrome C [K00413]
- AXG89_09355: aminotransferase [K00507; EC 1.14.19.1]
- AXG89_05565: ATP synthase F0F1 subunit A [K02108]
- AXG89_05555: ATP synthase subunit B [K02109]
- AXG89_05560: ATP synthase F0F1 subunit C [K02110]
- AXG89_05545: ATP synthase subunit alpha [K02111; EC 7.1.2.2, 7.2.2.1]
- AXG89_05535: ATP synthase subunit beta [K02112; EC 7.1.2.2, 7.2.2.1]
- AXG89_05550: ATP synthase F0F1 subunit delta [K02113]
- AXG89_05530: ATP synthase F0F1 subunit epsilon [K02114]
- AXG89_05540: F0F1 ATP synthase subunit gamma [K02115]
- AXG89_07130: cytochrome C oxidase assembly protein [K02258]
- AXG89_07125: cytochrome oxidase subunit I [K02274; EC 7.1.1.9]
- AXG89_15640: cytochrome C oxidase subunit I [K02274; EC 7.1.1.9]
- AXG89_22460: cytochrome ubiquinol oxidase subunit I [K02274; EC 7.1.1.9]
- AXG89_07120: cytochrome-c oxidase [K02275; EC 7.1.1.9]
- AXG89_15635: cytochrome C oxidase subunit II [K02275; EC 7.1.1.9]
- AXG89_22465: cytochrome C [K02275; EC 7.1.1.9]
- AXG89_07140: MFS transporter [K02276; EC 7.1.1.9]
- AXG89_22455: cytochrome C oxidase subunit I [K02276; EC 7.1.1.9]
- AXG89_07215: cytochrome o ubiquinol oxidase subunit III [K02299]
- AXG89_22565: cytochrome O ubiquinol oxidase [K02299]
- AXG89_07220: cytochrome o ubiquinol oxidase subunit IV [K02300]
- AXG89_22560: cytochrome o ubiquinol oxidase subunit IV [K02300]
- AXG89_35585: ribose ABC transporter [K02431; EC 5.1.3.29]
- AXG89_01790: lipopolysaccharide heptosyltransferase I [K02841; EC 2.4.99.23]
- AXG89_17185: ADP-heptose--LPS heptosyltransferase [K02841; EC 2.4.99.23]
- AXG89_08935: ADP-heptose--LPS heptosyltransferase [K02843; EC 2.4.99.24]
- AXG89_03545: cell division protein [K03587; EC 3.4.16.4]
- AXG89_17550: cell division protein [K03587; EC 3.4.16.4]
- AXG89_03170: monofunctional biosynthetic peptidoglycan transglycosylase [K03814; EC 2.4.99.28]
- AXG89_20305: pyridine nucleotide-disulfide oxidoreductase [K03885; EC 1.6.5.9]
- AXG89_32500: NADH dehydrogenase [K03885; EC 1.6.5.9]
- AXG89_35160: pyridine nucleotide-disulfide oxidoreductase [K03885; EC 1.6.5.9]
- AXG89_04160: penicillin-binding protein [K05366; EC 2.4.99.28, 3.4.16.4]
- AXG89_12340: penicillin-binding protein [K05366; EC 2.4.99.28, 3.4.16.4]
- AXG89_37780: penicillin-binding protein [K05366; EC 2.4.99.28, 3.4.16.4]
- AXG89_14390: penicillin-binding protein 1C [K05367; EC 2.4.99.28]
- AXG89_06095: penicillin-binding protein [K05515; EC 3.4.16.4]
- AXG89_06960: peptidase [K07258; EC 3.4.16.4]
- AXG89_09000: D-alanyl-D-alanine carboxypeptidase [K07259; EC 3.4.16.4, 3.4.21.-]
- AXG89_25510: hypothetical protein [K07259; EC 3.4.16.4, 3.4.21.-]
- AXG89_27175: hypothetical protein [K07259; EC 3.4.16.4, 3.4.21.-]
- AXG89_06435: cytochrome C [K08738]
- AXG89_09620: hypothetical protein [K08738]
- AXG89_35810: hypothetical protein [K08738]
- AXG89_37955: ornithine monooxygenase [K10531; EC 1.14.13.195, 1.14.13.196]
- AXG89_06490: N-acylglucosamine 2-epimerase [K29027; EC 5.3.1.7]
- AXG89_09070: N-acylglucosamine 2-epimerase [K29027; EC 5.3.1.7]
- AXG89_04770: hypothetical protein [K29028; EC 5.1.3.29]

This pathway is Metabolic pathways - Burkholderia sp. PAMC 26561.
KEGG pathway bum01100

Modules complete in this genome:
- Valine/isoleucine biosynthesis, pyruvate => valine / 2-oxobutanoate => isoleucine (M00019)
- Serine biosynthesis, glycerate-3P => serine (M00020)
- Shikimate pathway, phosphoenolpyruvate + erythrose-4P => chorismate (M00022)
- Tryptophan biosynthesis, chorismate => tryptophan (M00023)
- Phenylalanine biosynthesis, chorismate => phenylpyruvate => phenylalanine (M00024)
- Tyrosine biosynthesis, chorismate => HPP => tyrosine (M00025)
- Tetrahydrofolate biosynthesis, GTP => THF (M00126)
- Histidine biosynthesis, PRPP => histidine (M00026)
- Ornithine biosynthesis, glutamate => ornithine (M00028)
- Pyrimidine degradation, uracil => beta-alanine, thymine => 3-aminoisobutanoate (M00046)
- De novo purine biosynthesis, PRPP + glutamine => IMP (M00048)
- Adenine ribonucleotide biosynthesis, IMP => ADP,ATP (M00049)
- Guanine ribonucleotide biosynthesis, IMP => GDP,GTP (M00050)
- Pyrimidine ribonucleotide biosynthesis, UMP => UDP/UTP,CDP/CTP (M00052)
- Deoxyribonucleotide biosynthesis, ADP/GDP/CDP/UDP => dATP/dGTP/dCTP/dUTP (M00053)
- beta-Oxidation, acyl-CoA synthesis (M00086)
- CMP-KDO biosynthesis, ribulose-5P => CMP-KDO (M00063)
- ADP-LDmanHep biosynthesis, sedoheptulose-7P => ADP-LDmanHep (M00064)
- Tyrosine degradation, tyrosine => homogentisate (M00044)
- Histidine degradation, histidine => N-formiminoglutamate => glutamate (M00045)
- NADH:quinone oxidoreductase, prokaryotes (M00144)
- Succinate dehydrogenase, prokaryotes (M00149)
- Citrate cycle, first carbon oxidation, oxaloacetate => 2-oxoglutarate (M00010)
- Citrate cycle, second carbon oxidation, 2-oxoglutarate => oxaloacetate (M00011)
- Glyoxylate cycle (M00012)
- Glycolysis, core module involving three-carbon compounds (M00002)
- Gluconeogenesis, oxaloacetate => fructose-6P (M00003)
- Pentose phosphate pathway (Pentose phosphate cycle) (M00004)
- PRPP biosynthesis, ribose-5P => PRPP (M00005)
- Pentose phosphate pathway, oxidative phase, glucose-6P => ribulose-5P (M00006)
- NAD biosynthesis, aspartate => quinolinate => NAD (M00115)
- Glutathione biosynthesis, glutamate => glutathione (M00118)
- Pantothenate biosynthesis, valine/L-aspartate => pantothenate (M00119)
- Pentose phosphate pathway, non-oxidative phase, fructose-6P => ribose-5P (M00007)
- Entner-Doudoroff pathway, glucose-6P => glyceraldehyde-3P + pyruvate (M00008)
- Citrate cycle (TCA cycle, Krebs cycle) (M00009)
- Proline biosynthesis, glutamate => proline (M00015)
- Lysine biosynthesis, succinyl-DAP pathway, aspartate => lysine (M00016)
- Threonine biosynthesis, aspartate => homoserine => threonine (M00018)
- Coenzyme A biosynthesis, pantothenate => CoA (M00120)
- Heme biosynthesis, plants and bacteria, glutamate => heme (M00121)
- Cobalamin biosynthesis, cobyrinate a,c-diamide => cobalamin (M00122)
- Biotin biosynthesis, pimeloyl-ACP/CoA => biotin (M00123)
- Assimilatory sulfate reduction, sulfate => H2S (M00176)
- Purine degradation, xanthine => urea (M00546)
- Cytochrome bc1 complex respiratory unit (M00151)
- Cytochrome c oxidase, prokaryotes (M00155)
- UDP-Glc biosynthesis, Glc => UDP-Glc (M00549)
- Galactonate degradation, De Ley-Doudoroff pathway, galactonate => glycerate-3P (M00552)
- Betaine biosynthesis, choline => betaine (M00555)
- Glycine cleavage system (M00621)
- Cytochrome o ubiquinol oxidase (M00417)
- Dissimilatory nitrate reduction, nitrate => ammonia (M00530)
- Benzoate degradation, benzoate => catechol / methylbenzoate => methylcatechol (M00551)
- Nicotinate degradation, nicotinate => fumarate (M00622)
- Anthranilate degradation, anthranilate => catechol (M00637)
- Trehalose biosynthesis, D-glucose-1P => trehalose (M00565)
- Catechol ortho-cleavage, catechol => 3-oxoadipate (M00568)
- Isoleucine biosynthesis, threonine => 2-oxobutanoate => isoleucine (M00570)
- F-type ATPase, prokaryotes and chloroplasts (M00157)
- Leucine biosynthesis, 2-oxoisovalerate => 2-oxoisocaproate (M00432)
- Fatty acid biosynthesis, initiation (M00082)
- Fatty acid biosynthesis, elongation (M00083)
- CAM (Crassulacean acid metabolism), dark (M00168)
- Pyruvate oxidation, pyruvate => acetyl-CoA (M00307)
- beta-Oxidation (M00087)
- Phosphatidylethanolamine (PE) biosynthesis, PA => PS => PE (M00093)
- Arginine biosynthesis, ornithine => arginine (M00844)
- dTDP-L-Rha biosynthesis, Glc-1P => dTDP-L-Rha (M00793)
- Glycogen biosynthesis, glucose-1P => glycogen/starch (M00854)
- Arginine succinyltransferase pathway, arginine => glutamate (M00879)
- Lipoic acid biosynthesis, plants and bacteria, octanoyl-ACP => dihydrolipoyl-E2/H (M00881)
- Molybdenum cofactor biosynthesis, GTP => molybdenum cofactor (M00880)
- Pyrimidine deoxyribonucleotide biosynthesis, UDP => dTTP (M00938)
- Betaine degradation, bacteria, betaine => pyruvate (M00975)
- Proline degradation, proline => glutamate (M00970)
- Guanine ribonucleotide degradation, GMP => Urate (M00959)
- UDP-GlcNAc biosynthesis, prokaryotes, Fru-6P => UDP-GlcNAc (M00909)
- Adenine ribonucleotide degradation, AMP => Urate (M00958)
- Thiamine salvage pathway, HMP/HET => TMP (M00899)
- UDP-MurNAc biosynthesis, Fru-6P => UDP-MurNAc (M00995)
- GDP-L-Fuc biosynthesis, GDP-Man => GDP-L-Fuc (M01016)
- PreQ1 biosynthesis, GTP => 7-Aminomethyl-7-deazaguanine (M00988)
- UDP-MurNAc biosynthesis, anhMurNAc => UDP-MurNAc (M00996)
- Methylcitrate cycle (M00982)
- GDP-Man biosynthesis, Fru-6P => GDP-Man (M01000)
- GDP-6-deoxy-Tal biosynthesis, GDP-Man => GDP-6-deoxy-Tal (M01019)
